Pathway: Biosynthesis of secondary metabolites - Stegodyphus dumicola (part 2 of 2)
KEGG pathway sdm01110
Organism: Stegodyphus dumicola (Eukaryotes > Animals > other Arthropods > Chelicerates)
Projected from a reference pathway through KEGG orthologs, so not all of it need apply to this organism.

Further reactions:
* 1,2-Diacyl-sn-glycerol <=> Phosphatidate. ATP + 1,2-Diacyl-sn-glycerol <=> ADP + Phosphatidate (R02240, EC 2.7.1.107). Catalysed by diacylglycerol kinase (ATP): Dgk (118186214), 118193352, Dgkepsilon (118197583), 118203668.
* Links Triacylglycerol and 1,2-Diacyl-sn-glycerol. Triacylglycerol + CoA <=> 1,2-Diacyl-sn-glycerol + Acyl-CoA (R02251, EC 2.3.1.20). Catalysed by diacylglycerol O-acyltransferase 1: mdy (118196832).
* Phosphatidylcholine <=> (9Z,12Z,15Z)-Octadecatrienoic acid. Phosphatidylcholine + H2O <=> 1-Acyl-sn-glycero-3-phosphocholine + (9Z,12Z,15Z)-Octadecatrienoic acid (R07859, EC 3.1.1.4). Catalysed by secretory phospholipase A2: LOC118180694 (118180694), LOC118184606 (118184606), LOC118187540 (118187540), LOC118195049 (118195049), LOC118195051 (118195051), LOC118195055 (118195055), LOC118195056 (118195056), LOC118195058 (118195058), LOC118195082 (118195082), LOC118197805 (118197805), LOC118199112 (118199112), LOC118201019 (118201019), LOC118205685 (118205685); cytosolic phospholipase A2: LOC118194069 (118194069); calcium-independent phospholipase A2: iPLA2-VIA (118202602).
* Phosphatidylethanolamine <=> 1,2-Diacyl-sn-glycerol. Phosphatidylethanolamine + H2O <=> 1,2-Diacyl-sn-glycerol + Ethanolamine phosphate (R02052, EC 3.1.4.62). Catalysed by sphingomyelin synthase / ceramide phosphoethanolamine synthase / phosphatidylethanolamine phospholipase C: LOC118194039 (118194039); ceramide phosphoethanolamine synthase / phosphatidylethanolamine phospholipase C: SMSr (118202793).
* Phosphatidylethanolamine <=> 1,2-Diacyl-sn-glycerol. CDP-ethanolamine + 1,2-Diacyl-sn-glycerol <=> CMP + Phosphatidylethanolamine (R02057, EC 2.7.8.1). Catalysed by ethanolaminephosphotransferase: 118188557, 118195777; choline/ethanolamine phosphotransferase: bbc (118191409), 118202313.
* ADP <=> ATP. ATP + NDP <=> ADP + Nucleoside triphosphate (R00331, EC 2.7.4.6). Catalysed by nucleoside-diphosphate kinase: 118185227, awd (118185508), nmdyn-D7 (118186054).
* L-Ornithine <=> L-Glutamate 5-semialdehyde. L-Ornithine + 2-Oxoglutarate <=> L-Glutamate 5-semialdehyde + L-Glutamate (R00667, EC 2.6.1.13). Catalysed by ornithine--oxo-acid transaminase: Oat (118196834).
* L-Ornithine <=> Putrescine. L-Ornithine <=> Putrescine + CO2 (R00670, EC 4.1.1.17). Catalysed by ornithine decarboxylase: 118186947, 118186948, 118192181.
* S-Adenosylmethioninamine + Putrescine <=> Spermidine. S-Adenosylmethioninamine + Putrescine <=> 5'-Methylthioadenosine + Spermidine (R01920, EC 2.5.1.16). Catalysed by spermidine synthase: SpdS (118187241).
* sn-Glycerol 3-phosphate <=> Glycerone phosphate. sn-Glycerol 3-phosphate + NAD+ <=> Glycerone phosphate + NADH + H+ (R00842, EC 1.1.1.8). Catalysed by glycerol-3-phosphate dehydrogenase (NAD+): Gpdh1 (118202018).
* sn-Glycerol 3-phosphate <=> Glycerone phosphate. sn-Glycerol 3-phosphate + FAD <=> Glycerone phosphate + FADH2 (R00848, EC 1.1.5.3). Catalysed by glycerol-3-phosphate dehydrogenase: Gpo1 (118202726).
* sn-Glycerol 3-phosphate <=> 1-Acyl-sn-glycerol 3-phosphate. sn-Glycerol 3-phosphate + Acyl-CoA <=> 1-Acyl-sn-glycerol 3-phosphate + CoA (R00851, EC 2.3.1.15). Catalysed by glycerol-3-phosphate O-acyltransferase 1/2: 118191650, 118200992; glycerol-3-phosphate O-acyltransferase 3/4: 118199665, 118205839.
* 4-Hydroxy-3-polyprenylbenzoate <=> 3,4-Dihydroxy-5-polyprenylbenzoate. 4-Hydroxy-3-polyprenylbenzoate + 2 Reduced [2Fe-2S] ferredoxin + Oxygen + 2 H+ <=> 3,4-Dihydroxy-5-polyprenylbenzoate + 2 Oxidized [2Fe-2S] ferredoxin + H2O (R08770, EC 1.14.15.45). Catalysed by 4-hydroxy-3-polyprenylbenzoate 5-hydroxylase / 2-methoxy-6-polyprenylphenol 4-hydroxylase: Coq6 (118187849).
* 3,4-Dihydroxy-5-polyprenylbenzoate <=> 3-Methoxy-4-hydroxy-5-polyprenylbenzoate. 3,4-Dihydroxy-5-polyprenylbenzoate + S-Adenosyl-L-methionine <=> 3-Methoxy-4-hydroxy-5-polyprenylbenzoate + S-Adenosyl-L-homocysteine (R08771, EC 2.1.1.114). Catalysed by polyprenyldihydroxybenzoate methyltransferase / 3-demethylubiquinol 3-O-methyltransferase: 118198361.
* 3-Methoxy-4-hydroxy-5-polyprenylbenzoate <=> 2-Polyprenyl-6-methoxyphenol. 3-Methoxy-4-hydroxy-5-polyprenylbenzoate <=> 2-Polyprenyl-6-methoxyphenol + CO2 (R08772, EC 4.1.1.130). Catalysed by 4-hydroxy-3-methoxy-5-polyprenylbenzoate decarboxylase: Coq4 (118186702).
* 2-Polyprenyl-6-methoxyphenol <=> 2-Polyprenyl-6-methoxy-1,4-benzoquinone. 2-Polyprenyl-6-methoxyphenol + Oxygen <=> 2-Polyprenyl-6-methoxy-1,4-benzoquinone + H2O (R08773, EC 1.14.13.-). Catalysed by 4-hydroxy-3-polyprenylbenzoate 5-hydroxylase / 2-methoxy-6-polyprenylphenol 4-hydroxylase: Coq6.
* 2-Polyprenyl-6-methoxy-1,4-benzoquinone <=> 2-Polyprenyl-3-methyl-6-methoxy-1,4-benzoquinone. 2-Polyprenyl-6-methoxy-1,4-benzoquinone + S-Adenosyl-L-methionine <=> 2-Polyprenyl-3-methyl-6-methoxy-1,4-benzoquinone + S-Adenosyl-L-homocysteine (R08774). Catalysed by 2-methoxy-6-polyprenyl-1,4-benzoquinol methylase: Coq5.
* 2-Polyprenyl-3-methyl-6-methoxy-1,4-benzoquinone <=> 2-Polyprenyl-3-methyl-5-hydroxy-6-methoxy-1,4-benzoquinone. 2-Polyprenyl-3-methyl-6-methoxy-1,4-benzoquinone + Reduced acceptor + Oxygen <=> 2-Polyprenyl-3-methyl-5-hydroxy-6-methoxy-1,4-benzoquinone + Acceptor + H2O (R08775, EC 1.14.13.-). Catalysed by 3-demethoxyubiquinol 3-hydroxylase: Coq7.
* 2-Polyprenyl-3-methyl-5-hydroxy-6-methoxy-1,4-benzoquinone <=> Ubiquinone. 2-Polyprenyl-3-methyl-5-hydroxy-6-methoxy-1,4-benzoquinone + S-Adenosyl-L-methionine <=> Ubiquinone + S-Adenosyl-L-homocysteine (R08781, EC 2.1.1.64). Catalysed by polyprenyldihydroxybenzoate methyltransferase / 3-demethylubiquinol 3-O-methyltransferase: 118198361.
* 2-Polyprenyl-3-methyl-6-methoxy-1,4-benzoquinone <=> 2-Polyprenyl-3-methyl-5-hydroxy-6-methoxy-1,4-benzoquinone. 2-Polyprenyl-3-methyl-6-methoxy-1,4-benzoquinone + NADH + Oxygen <=> 2-Polyprenyl-3-methyl-5-hydroxy-6-methoxy-1,4-benzoquinone + NAD+ + H2O (R13408, EC 1.14.13.253). Catalysed by 3-demethoxyubiquinone 3-hydroxylase (NADH): Coq7.
* D-Fructose 6-phosphate <=> D-Fructose 1,6-bisphosphate. ATP + D-Fructose 6-phosphate <=> ADP + D-Fructose 1,6-bisphosphate (R00756, EC 2.7.1.11). Catalysed by 6-phosphofructokinase 1: 118185622, 118196110.
* D-Fructose 1,6-bisphosphate <=> Glycerone phosphate + D-Glyceraldehyde 3-phosphate (R01068, EC 4.1.2.13). Catalysed by fructose-bisphosphate aldolase, class I: Ald1 (118181440).
* D-Glyceraldehyde 3-phosphate <=> Glycerone phosphate (R01015, EC 5.3.1.1). Catalysed by triosephosphate isomerase (TIM): Tpi (118185337).
* D-Glyceraldehyde 3-phosphate <=> 3-Phospho-D-glyceroyl phosphate. D-Glyceraldehyde 3-phosphate + Orthophosphate + NAD+ <=> 3-Phospho-D-glyceroyl phosphate + NADH + H+ (R01061, EC 1.2.1.12). Catalysed by glyceraldehyde 3-phosphate dehydrogenase (phosphorylating): 118179598.
* D-Glyceraldehyde 3-phosphate + D-Fructose 6-phosphate <=> D-Erythrose 4-phosphate + D-Xylulose 5-phosphate. D-Fructose 6-phosphate + D-Glyceraldehyde 3-phosphate <=> D-Erythrose 4-phosphate + D-Xylulose 5-phosphate (R01067, EC 2.2.1.1). Catalysed by transketolase: 118189106, 118203459.
* D-Glyceraldehyde 3-phosphate + Sedoheptulose 7-phosphate <=> D-Xylulose 5-phosphate + D-Ribose 5-phosphate. Sedoheptulose 7-phosphate + D-Glyceraldehyde 3-phosphate <=> D-Ribose 5-phosphate + D-Xylulose 5-phosphate (R01641, EC 2.2.1.1). Catalysed by transketolase: 118189106, 118203459.
* D-Ribose 5-phosphate <=> 5-Phospho-alpha-D-ribose 1-diphosphate. ATP + D-Ribose 5-phosphate <=> AMP + 5-Phospho-alpha-D-ribose 1-diphosphate (R01049, EC 2.7.6.1). Catalysed by ribose-phosphate pyrophosphokinase: 118184813, 118198091.
* D-Ribose 5-phosphate <=> D-Ribulose 5-phosphate (R01056, EC 5.3.1.6). Catalysed by ribose 5-phosphate isomerase A: Rpi (118205682); ribose 5-phosphate isomerase B: 118180678, 118192319.
* D-Glyceraldehyde 3-phosphate + Sedoheptulose 7-phosphate <=> D-Erythrose 4-phosphate + D-Fructose 6-phosphate. Sedoheptulose 7-phosphate + D-Glyceraldehyde 3-phosphate <=> D-Erythrose 4-phosphate + D-Fructose 6-phosphate (R08575, EC 2.2.1.2). Catalysed by transaldolase: Taldo (118194966).
* D-Fructose 6-phosphate <=> D-Fructose 1,6-bisphosphate. D-Fructose 1,6-bisphosphate + H2O <=> D-Fructose 6-phosphate + Orthophosphate (R00762, EC 3.1.3.11). Catalysed by fructose-1,6-bisphosphatase I: fbp (118188454).
* 2-Oxoadipate <=> Glutaryl-CoA. 2-Oxoadipate + CoA + NAD+ <=> Glutaryl-CoA + CO2 + NADH + H+ (R01933, EC 1.2.1.-). Catalysed by dihydrolipoyl dehydrogenase: 118197087; 2-oxoglutarate dehydrogenase E2 component (dihydrolipoamide succinyltransferase): 118192722; 2-oxoadipate dehydrogenase E1 component: 118202984.
* Glutaryl-CoA <=> Crotonoyl-CoA. Glutaryl-CoA + Electron-transferring flavoprotein <=> Crotonoyl-CoA + Reduced electron-transferring flavoprotein + CO2 (R02488, EC 1.3.8.6). Catalysed by glutaryl-CoA dehydrogenase: 118187944.
* L-2-Aminoadipate 6-semialdehyde <=> N6-(L-1,3-Dicarboxypropyl)-L-lysine. N6-(L-1,3-Dicarboxypropyl)-L-lysine + NAD+ + H2O <=> L-Glutamate + L-2-Aminoadipate 6-semialdehyde + NADH + H+ (R02313, EC 1.5.1.9). Catalysed by alpha-aminoadipic semialdehyde synthase: LKRSDH (118186528).
* N6-(L-1,3-Dicarboxypropyl)-L-lysine <=> L-Lysine. N6-(L-1,3-Dicarboxypropyl)-L-lysine + NADP+ + H2O <=> L-Lysine + 2-Oxoglutarate + NADPH + H+ (R00716, EC 1.5.1.8). Catalysed by alpha-aminoadipic semialdehyde synthase: LKRSDH.
* L-2-Aminoadipate <=> L-2-Aminoadipate 6-semialdehyde. L-2-Aminoadipate 6-semialdehyde + NAD+ + H2O <=> L-2-Aminoadipate + NADH + H+ (R03102, EC 1.2.1.31). Catalysed by aldehyde dehydrogenase family 7 member A1: 118184817.
* L-2-Aminoadipate <=> L-2-Aminoadipate 6-semialdehyde. L-2-Aminoadipate 6-semialdehyde + NADP+ + H2O <=> L-2-Aminoadipate + NADPH + H+ (R03103, EC 1.2.1.31). Catalysed by aldehyde dehydrogenase family 7 member A1: 118184817.
* Cephalosporin C <=> (7R)-7-(5-Carboxy-5-oxopentanoyl)aminocephalosporinate. Cephalosporin C + H2O + Oxygen <=> (7R)-7-(5-Carboxy-5-oxopentanoyl)aminocephalosporinate + Ammonia + Hydrogen peroxide (R07400, EC 1.4.3.3). Catalysed by D-amino-acid oxidase: Daao2 (118192249).
* S-Adenosyl-L-methionine <=> S-Adenosylmethioninamine. S-Adenosyl-L-methionine + H+ <=> S-Adenosylmethioninamine + CO2 (R00178, EC 4.1.1.50). Catalysed by S-adenosylmethionine decarboxylase: SamDC (118186815).
* L-Arginine <=> Urea + L-Ornithine. L-Arginine + H2O <=> L-Ornithine + Urea (R00551, EC 3.5.3.1). Catalysed by arginase: 118185742.
* L-Arginine <=> L-Citrulline. 2 L-Arginine + 4 Oxygen + 3 NADPH + 3 H+ <=> 2 Nitric oxide + 2 L-Citrulline + 3 NADP+ + 4 H2O (R00557, EC 1.14.13.39). Catalysed by nitric-oxide synthase, brain: Nos (118197261); nitric-oxide synthase, inducible: LOC118194050 (118194050).
* Propanoyl-CoA <=> (S)-Methylmalonyl-CoA. ATP + Propanoyl-CoA + HCO3- <=> ADP + Orthophosphate + (S)-Methylmalonyl-CoA (R01859, EC 6.4.1.3). Catalysed by propionyl-CoA carboxylase alpha subunit: 118195613; propionyl-CoA carboxylase beta subunit: LOC118196811 (118196811).
* Isocitrate <=> 2-Oxoglutarate. Isocitrate + NAD+ <=> 2-Oxoglutarate + CO2 + NADH + H+ (R00709, EC 1.1.1.41). Catalysed by isocitrate dehydrogenase (NAD+): Idh3a (118186053), 118192816, Idh3g (118200047).
* Isocitrate <=> Oxalosuccinate. Isocitrate + NADP+ <=> Oxalosuccinate + NADPH + H+ (R01899, EC 1.1.1.42). Catalysed by isocitrate dehydrogenase: 118188276, Idh (118199868).
* Oxalosuccinate <=> 2-Oxoglutarate. Oxalosuccinate <=> 2-Oxoglutarate + CO2 (R00268, EC 1.1.1.42). Catalysed by isocitrate dehydrogenase: 118188276, Idh.
* (S)-Malate <=> Fumarate. (S)-Malate <=> Fumarate + H2O (R01082, EC 4.2.1.2). Catalysed by fumarate hydratase, class II: LOC118184802 (118184802).
* D-Glucose 1-phosphate <=> alpha-D-Glucose 6-phosphate (R00959, EC 5.4.2.2). Catalysed by phosphoglucomutase: Pgm1 (118190036); phosphoglucomutase / phosphopentomutase: Pgm2a (118195120).
* alpha-D-Glucose 6-phosphate <=> beta-D-Glucose 6-phosphate (R02739, EC 5.3.1.9). Catalysed by glucose-6-phosphate isomerase: Pgi (118187475).
* beta-D-Glucose 6-phosphate <=> D-Glucono-1,5-lactone 6-phosphate. beta-D-Glucose 6-phosphate + NADP+ <=> D-Glucono-1,5-lactone 6-phosphate + NADPH + H+ (R02736, EC 1.1.1.363, 1.1.1.49). Catalysed by glucose-6-phosphate 1-dehydrogenase: Zw (118197934).
* 6-Phospho-D-gluconate <=> D-Ribulose 5-phosphate. 6-Phospho-D-gluconate + NADP+ <=> D-Ribulose 5-phosphate + CO2 + NADPH + H+ (R01528, EC 1.1.1.44). Catalysed by 6-phosphogluconate dehydrogenase: Pgd (118193924).
* 6-Phospho-D-gluconate <=> D-Ribulose 5-phosphate. 6-Phospho-D-gluconate + NAD+ <=> D-Ribulose 5-phosphate + CO2 + NADH + H+ (R10221, EC 1.1.1.343). Catalysed by 6-phosphogluconate dehydrogenase: Pgd.
* beta-D-Glucose 6-phosphate <=> D-Glucono-1,5-lactone 6-phosphate. beta-D-Glucose 6-phosphate + NAD+ <=> D-Glucono-1,5-lactone 6-phosphate + NADH + H+ (R10907, EC 1.1.1.363). Catalysed by glucose-6-phosphate 1-dehydrogenase: Zw.
* alpha-D-Glucose 6-phosphate <=> beta-D-Fructose 6-phosphate (R02740, EC 5.3.1.9). Catalysed by glucose-6-phosphate isomerase: Pgi.
* alpha-D-Glucose 6-phosphate <=> D-Fructose 6-phosphate (R13199, EC 5.3.1.9). Catalysed by glucose-6-phosphate isomerase: Pgi.
* D-Glucose 1-phosphate <=> D-Glucose 6-phosphate (R08639, EC 5.4.2.2). Catalysed by phosphoglucomutase: Pgm1.
* D-Glucose 6-phosphate <=> D-Glucose. ATP + D-Glucose <=> ADP + D-Glucose 6-phosphate (R00299, EC 2.7.1.1). Catalysed by hexokinase: 118184876, LOC118187063 (118187063), LOC118192230 (118192230), 118194403, LOC118200195 (118200195), LOC118202776 (118202776).
* D-Glucose 6-phosphate <=> D-Glucose. D-Glucose 6-phosphate + H2O <=> D-Glucose + Orthophosphate (R00303, EC 3.1.3.9). Catalysed by glucose-6-phosphatase: G6P (118183201).
* D-Glucose 6-phosphate <=> D-Fructose 6-phosphate (R00771, EC 5.3.1.9). Catalysed by glucose-6-phosphate isomerase: Pgi.
* D-Glucose 6-phosphate <=> 1D-myo-Inositol 3-phosphate (R07324, EC 5.5.1.4). Catalysed by myo-inositol-1-phosphate synthase: Inos (146995137).
* 1D-myo-Inositol 3-phosphate <=> myo-Inositol. 1D-myo-Inositol 3-phosphate + H2O <=> myo-Inositol + Orthophosphate (R01187, EC 3.1.3.25). Catalysed by myo-inositol-1(or 4)-monophosphatase: LOC118203505 (118203505).
* Starch <=> D-Glucose 1-phosphate. Starch + Orthophosphate <=> Amylose + D-Glucose 1-phosphate (R02111, EC 2.4.1.1). Catalysed by glycogen phosphorylase: 118182269, 118187813, Glyp (118190993), 118201088; glycogen debranching enzyme: 118201712.
* Starch <=> Maltose + Dextrin. Starch <=> Dextrin + Maltose (R02112, EC 3.2.1.1). Catalysed by alpha-amylase: 118195591.
* Maltodextrin <=> Maltose. Maltodextrin + H2O <=> Maltose (R11262, EC 3.2.1.1). Catalysed by alpha-amylase: 118195591.
* Succinate <=> Succinyl-CoA. GTP + Succinate + CoA <=> GDP + Orthophosphate + Succinyl-CoA (R00432, EC 6.2.1.4). Catalysed by succinyl-CoA synthetase alpha subunit: Scsalpha1 (118179329); succinyl-CoA synthetase beta subunit: ScsbetaG (118183139).
* Succinate <=> Succinyl-CoA. ITP + Succinate + CoA <=> IDP + Orthophosphate + Succinyl-CoA (R00727, EC 6.2.1.4). Catalysed by succinyl-CoA synthetase alpha subunit: Scsalpha1; succinyl-CoA synthetase beta subunit: ScsbetaG.
* Succinate <=> Fumarate. Quinone + Succinate <=> Hydroquinone + Fumarate (R02164, EC 1.3.5.1). Catalysed by succinate dehydrogenase (ubiquinone) flavoprotein subunit: SdhA (118184228); succinate dehydrogenase (ubiquinone) iron-sulfur subunit: 118189574; succinate dehydrogenase (ubiquinone) cytochrome b560 subunit: 118185459; succinate dehydrogenase (ubiquinone) membrane anchor subunit: 118189524, SdhD (118195191).
* L-Threonine <=> Glycine. L-Threonine <=> Glycine + Acetaldehyde (R00751, EC 4.1.2.48). Catalysed by threonine aldolase: 118180797, 118205920.
* Fe-coproporphyrin III <=> Coproporphyrin III. Fe-coproporphyrin III + 2 H+ <=> Coproporphyrin III + Fe2+ (R11329, EC 4.99.1.9). Catalysed by protoporphyrin/coproporphyrin ferrochelatase: FeCH.
* Aminofructose 6-phosphate <=> Iminoerythrose 4-phosphate. Aminofructose 6-phosphate + D-Ribose 5-phosphate <=> Iminoerythrose 4-phosphate + Sedoheptulose 7-phosphate (R06590, EC 2.2.1.1). Catalysed by transketolase: 118189106, 118203459.
* AMP <=> ADP. ATP + AMP <=> 2 ADP (R00127, EC 2.7.4.3). Catalysed by adenylate kinase: Ak1 (118186412), 118197666, 118198417; adenylate kinase: Ak6 (118193731).
* AMP <=> IMP. AMP + H2O <=> IMP + Ammonia (R00181, EC 3.5.4.6). Catalysed by AMP deaminase: 118183583, 118188776.
* IMP <=> 1-(5'-Phosphoribosyl)-5-formamido-4-imidazolecarboxamide. IMP + H2O <=> 1-(5'-Phosphoribosyl)-5-formamido-4-imidazolecarboxamide (R01127, EC 3.5.4.10). Catalysed by phosphoribosylaminoimidazolecarboxamide formyltransferase / IMP cyclohydrolase: 118179280.
* IMP <=> Xanthosine 5'-phosphate. IMP + NAD+ + H2O <=> Xanthosine 5'-phosphate + NADH + H+ (R01130, EC 1.1.1.205). Catalysed by IMP dehydrogenase: ras (118191633).
* Xanthosine 5'-phosphate <=> Xanthine. Xanthosine 5'-phosphate + Diphosphate <=> Xanthine + 5-Phospho-alpha-D-ribose 1-diphosphate (R02142, EC 2.4.2.8). Catalysed by hypoxanthine phosphoribosyltransferase: LOC118181377 (118181377), LOC118200138 (118200138).
* Xanthosine 5'-phosphate <=> Xanthosine. Xanthosine 5'-phosphate + H2O <=> Xanthosine + Orthophosphate (R02719, EC 3.1.3.5). Catalysed by 5'-nucleotidase: LOC118192306 (118192306), LOC118193941 (118193941), Nt5b (118201823); 5'-nucleotidase: 118185606, 118191265, 118205111.
* AMP <=> ADP. Nucleoside triphosphate + AMP <=> NDP + ADP (R00333, EC 2.7.4.10). Catalysed by nucleoside-triphosphate--adenylate kinase: Ak3 (118199354).
* L-Asparagine <=> L-Aspartate. L-Asparagine + H2O <=> L-Aspartate + Ammonia (R00485, EC 3.5.1.1). Catalysed by L-asparaginase / beta-aspartyl-peptidase: 118199425.
* Sulfate <=> Adenylyl sulfate. ATP + Sulfate <=> Diphosphate + Adenylyl sulfate (R00529, EC 2.7.7.4). Catalysed by 3'-phosphoadenosine 5'-phosphosulfate synthase: Papss (118199187).
* Ethanol <=> Acetaldehyde. Ethanol + NADP+ <=> Acetaldehyde + NADPH + H+ (R00746, EC 1.1.1.2). Catalysed by alcohol dehydrogenase (NADP+): LOC118183790 (118183790), LOC118193315 (118193315).
* Ethanol <=> Acetaldehyde. Ethanol + NAD+ <=> Acetaldehyde + NADH + H+ (R00754, EC 1.1.1.1). Catalysed by S-(hydroxymethyl)glutathione dehydrogenase / alcohol dehydrogenase: 118199952, 118201706, Fdh (118204108).
* 5-Phosphoribosylamine <=> 5-Phospho-alpha-D-ribose 1-diphosphate. 5-Phosphoribosylamine + Diphosphate + L-Glutamate <=> L-Glutamine + 5-Phospho-alpha-D-ribose 1-diphosphate + H2O (R01072, EC 2.4.2.14). Catalysed by amidophosphoribosyltransferase: 118183427.
* L-Leucine <=> 4-Methyl-2-oxopentanoate. L-Leucine + 2-Oxoglutarate <=> 4-Methyl-2-oxopentanoate + L-Glutamate (R01090, EC 2.6.1.42). Catalysed by branched-chain amino acid aminotransferase: Bcat.
* Butanoyl-CoA <=> Crotonoyl-CoA. Butanoyl-CoA + FAD <=> FADH2 + Crotonoyl-CoA (R01175, EC 1.3.3.6, 1.3.8.1, 1.3.8.7). Catalysed by acyl-CoA oxidase: LOC118198333, 118199451, LOC118201230, LOC118203496; butyryl-CoA dehydrogenase: 118192139, Arc42 (118194106); acyl-CoA dehydrogenase: Mcad (118181676).
* alpha-D-Glucose <=> beta-D-Glucose (R01602, EC 5.1.3.3). Catalysed by aldose 1-epimerase: LOC118189301 (118189301).
* beta-D-Glucose <=> beta-D-Glucose 6-phosphate. ATP + beta-D-Glucose <=> ADP + beta-D-Glucose 6-phosphate (R01600, EC 2.7.1.1). Catalysed by hexokinase: 118184876, LOC118187063, LOC118192230, 118194403, LOC118200195, LOC118202776.
* beta-D-Glucose <=> beta-D-Glucose 6-phosphate. beta-D-Glucose + ADP <=> beta-D-Glucose 6-phosphate + AMP (R09086, EC 2.7.1.147). Catalysed by ADP-dependent glucokinase: 118186328.
* alpha-D-Glucose <=> alpha-D-Glucose 6-phosphate. ATP + alpha-D-Glucose <=> ADP + alpha-D-Glucose 6-phosphate (R01786, EC 2.7.1.1). Catalysed by hexokinase: 118184876, LOC118187063, LOC118192230, 118194403, LOC118200195, LOC118202776.
* (S)-3-Hydroxybutanoyl-CoA <=> Acetoacetyl-CoA. (S)-3-Hydroxybutanoyl-CoA + NAD+ <=> Acetoacetyl-CoA + NADH + H+ (R01975, EC 1.1.1.35). Catalysed by 3-hydroxyacyl-CoA dehydrogenase: 118194392.
* 2-Hexaprenyl-3-methyl-5-hydroxy-6-methoxy-1,4-benzoquinone <=> Ubiquinone-6. 2-Hexaprenyl-3-methyl-5-hydroxy-6-methoxy-1,4-benzoquinone + S-Adenosyl-L-methionine <=> Ubiquinone-6 + S-Adenosyl-L-homocysteine (R02175, EC 2.1.1.64). Catalysed by polyprenyldihydroxybenzoate methyltransferase / 3-demethylubiquinol 3-O-methyltransferase: 118198361.
* Bilirubin beta-diglucuronide <=> D-Urobilinogen. Bilirubin beta-diglucuronide + 2 H2O + 3 Reduced acceptor <=> D-Urobilinogen + 2 D-Glucuronate + 3 Acceptor (R04979, EC 3.2.1.31). Catalysed by beta-glucuronidase: 118192473.
* Bilirubin <=> Biliverdin. Bilirubin + NAD+ <=> Biliverdin + NADH + H+ (R02391, EC 1.3.1.24). Catalysed by biliverdin reductase / flavin reductase: 118193070.
* Bilirubin <=> Biliverdin. Bilirubin + NADP+ <=> Biliverdin + NADPH + H+ (R02393, EC 1.3.1.24). Catalysed by biliverdin reductase / flavin reductase: 118193070.
* Long-chain acyl-CoA <=> Long-chain alcohol. Long-chain acyl-CoA + 2 NADPH + 2 H+ <=> Long-chain alcohol + 2 NADP+ + CoA (R10104, EC 1.2.1.84). Catalysed by alcohol-forming fatty acyl-CoA reductase: 118185806, 118185810, 118187807, 118192615, 118200982, 118204138.
* (S)-3-Hydroxybutanoyl-CoA <=> Crotonoyl-CoA. (S)-3-Hydroxybutanoyl-CoA <=> Crotonoyl-CoA + H2O (R03026, EC 4.2.1.17). Catalysed by enoyl-CoA hydratase: 118196555; enoyl-CoA hydratase / long-chain 3-hydroxyacyl-CoA dehydrogenase: Mtpalpha (118188550).
* (S)-2-Methylbutanoyl-CoA <=> 2-Methylbut-2-enoyl-CoA. (S)-2-Methylbutanoyl-CoA + Acceptor <=> 2-Methylbut-2-enoyl-CoA + Reduced acceptor (R03172, EC 1.3.8.1, 1.3.8.7). Catalysed by butyryl-CoA dehydrogenase: 118192139, Arc42; acyl-CoA dehydrogenase: Mcad.
* Links (S)-2-Methylbutanoyl-CoA and CoA. (S)-2-Methylbutanoyl-CoA + Enzyme N6-(dihydrolipoyl)lysine <=> CoA + [Dihydrolipoyllysine-residue (2-methylpropanoyl)transferase] S-(2-methylbutanoyl)dihydrolipoyllysine (R03174, EC 2.3.1.168). Catalysed by 2-oxoisovalerate dehydrogenase E2 component (dihydrolipoyl transacylase): Dbct (118197215).
* Calcidiol <=> Vitamin D3. Calcidiol + [Oxidized NADPH---hemoprotein reductase] + H2O <=> Vitamin D3 + [Reduced NADPH---hemoprotein reductase] + Oxygen (R03611, EC 1.14.14.24). Catalysed by vitamin D 25-hydroxylase: 118179738.
* 5-Phosphoribosylamine <=> 5'-Phosphoribosylglycinamide. ATP + 5-Phosphoribosylamine + Glycine <=> ADP + Orthophosphate + 5'-Phosphoribosylglycinamide (R04144, EC 6.3.4.13). Catalysed by phosphoribosylamine--glycine ligase / phosphoribosylglycinamide formyltransferase / phosphoribosylformylglycinamidine cyclo-ligase: Gart (118193245).
* 5'-Phosphoribosylglycinamide <=> 5'-Phosphoribosyl-N-formylglycinamide. 10-Formyltetrahydrofolate + 5'-Phosphoribosylglycinamide <=> Tetrahydrofolate + 5'-Phosphoribosyl-N-formylglycinamide (R04325, EC 2.1.2.2). Catalysed by phosphoribosylamine--glycine ligase / phosphoribosylglycinamide formyltransferase / phosphoribosylformylglycinamidine cyclo-ligase: Gart.
* 5'-Phosphoribosyl-N-formylglycinamide <=> 2-(Formamido)-N1-(5'-phosphoribosyl)acetamidine. ATP + 5'-Phosphoribosyl-N-formylglycinamide + L-Glutamine + H2O <=> ADP + Orthophosphate + 2-(Formamido)-N1-(5'-phosphoribosyl)acetamidine + L-Glutamate (R04463, EC 6.3.5.3). Catalysed by phosphoribosylformylglycinamidine synthase: Pfas (118185424).
* 2-(Formamido)-N1-(5'-phosphoribosyl)acetamidine <=> Aminoimidazole ribotide. ATP + 2-(Formamido)-N1-(5'-phosphoribosyl)acetamidine <=> ADP + Orthophosphate + Aminoimidazole ribotide (R04208, EC 6.3.3.1). Catalysed by phosphoribosylamine--glycine ligase / phosphoribosylglycinamide formyltransferase / phosphoribosylformylglycinamidine cyclo-ligase: Gart.
* 1-(5-Phospho-D-ribosyl)-5-amino-4-imidazolecarboxylate <=> Aminoimidazole ribotide. 1-(5-Phospho-D-ribosyl)-5-amino-4-imidazolecarboxylate <=> Aminoimidazole ribotide + CO2 (R04209, EC 4.1.1.21). Catalysed by phosphoribosylaminoimidazole carboxylase / phosphoribosylaminoimidazole-succinocarboxamide synthase: Paics (118187838).
* 1-(5-Phospho-D-ribosyl)-5-amino-4-imidazolecarboxylate <=> 1-(5'-Phosphoribosyl)-5-amino-4-(N-succinocarboxamide)-imidazole. ATP + 1-(5-Phospho-D-ribosyl)-5-amino-4-imidazolecarboxylate + L-Aspartate <=> ADP + Orthophosphate + 1-(5'-Phosphoribosyl)-5-amino-4-(N-succinocarboxamide)-imidazole (R04591, EC 6.3.2.6). Catalysed by phosphoribosylaminoimidazole carboxylase / phosphoribosylaminoimidazole-succinocarboxamide synthase: Paics.
* 1-(5'-Phosphoribosyl)-5-amino-4-(N-succinocarboxamide)-imidazole <=> 1-(5'-Phosphoribosyl)-5-amino-4-imidazolecarboxamide. 1-(5'-Phosphoribosyl)-5-amino-4-(N-succinocarboxamide)-imidazole <=> Fumarate + 1-(5'-Phosphoribosyl)-5-amino-4-imidazolecarboxamide (R04559, EC 4.3.2.2). Catalysed by adenylosuccinate lyase: Adsl (118203556).
* 1-(5'-Phosphoribosyl)-5-amino-4-imidazolecarboxamide <=> 1-(5'-Phosphoribosyl)-5-formamido-4-imidazolecarboxamide. 10-Formyltetrahydrofolate + 1-(5'-Phosphoribosyl)-5-amino-4-imidazolecarboxamide <=> Tetrahydrofolate + 1-(5'-Phosphoribosyl)-5-formamido-4-imidazolecarboxamide (R04560, EC 2.1.2.3). Catalysed by phosphoribosylaminoimidazolecarboxamide formyltransferase / IMP cyclohydrolase: 118179280.
* (2S,3S)-3-Hydroxy-2-methylbutanoyl-CoA <=> 2-Methylacetoacetyl-CoA. (2S,3S)-3-Hydroxy-2-methylbutanoyl-CoA + NAD+ <=> 2-Methylacetoacetyl-CoA + NADH + H+ (R04203, EC 1.1.1.178, 1.1.1.35). Catalysed by 3-hydroxyacyl-CoA dehydrogenase: 118194392; 3-hydroxyacyl-CoA dehydrogenase / 3-hydroxy-2-methylbutyryl-CoA dehydrogenase: 118183746, 118187370, 118193954, 118193955, 118193956.
* (2S,3S)-3-Hydroxy-2-methylbutanoyl-CoA <=> 2-Methylbut-2-enoyl-CoA. (2S,3S)-3-Hydroxy-2-methylbutanoyl-CoA <=> 2-Methylbut-2-enoyl-CoA + H2O (R04204, EC 4.2.1.17). Catalysed by enoyl-CoA hydratase: 118196555; enoyl-CoA hydratase / long-chain 3-hydroxyacyl-CoA dehydrogenase: Mtpalpha.
* Lathosterol <=> 7-Dehydrocholesterol. Lathosterol + 2 Ferrocytochrome b5 + Oxygen + 2 H+ <=> 7-Dehydrocholesterol + 2 Ferricytochrome b5 + 2 H2O (R07215, EC 1.14.19.20). Catalysed by Delta7-sterol 5-desaturase: 118187251, 118188707.
* alpha-D-Glucose <=> alpha-D-Glucose 6-phosphate. alpha-D-Glucose + ADP <=> alpha-D-Glucose 6-phosphate + AMP (R09085, EC 2.7.1.147). Catalysed by ADP-dependent glucokinase: 118186328.
* Very-long-chain (3R)-3-hydroxyacyl-CoA <=> Very-long-chain 3-oxoacyl-CoA. Very-long-chain (3R)-3-hydroxyacyl-CoA + NADP+ <=> Very-long-chain 3-oxoacyl-CoA + NADPH + H+ (R10826, EC 1.1.1.330). Catalysed by 17beta-estradiol 17-dehydrogenase / very-long-chain 3-oxoacyl-CoA reductase: 118191862, 118195476.
* Very-long-chain (3R)-3-hydroxyacyl-CoA <=> Very-long-chain trans-2,3-dehydroacyl-CoA. Very-long-chain (3R)-3-hydroxyacyl-CoA <=> Very-long-chain trans-2,3-dehydroacyl-CoA + H2O (R10827, EC 4.2.1.134). Catalysed by very-long-chain (3R)-3-hydroxyacyl-CoA dehydratase: 118183796, Hacd1 (118201577), Hacd2 (118204237).
* Very-long-chain trans-2,3-dehydroacyl-CoA <=> Very-long-chain acyl-CoA. Very-long-chain acyl-CoA + NADP+ <=> Very-long-chain trans-2,3-dehydroacyl-CoA + NADPH + H+ (R10828, EC 1.3.1.93). Catalysed by very-long-chain enoyl-CoA reductase: Sc2 (118182071).
* UDP-glucose <=> D-Glucose 1-phosphate. UDP-glucose + H2O <=> UMP + D-Glucose 1-phosphate (R00287, EC 3.6.1.9). Catalysed by ectonucleotide pyrophosphatase/phosphodiesterase family member 1/3: LOC118189209 (118189209), LOC118192267 (118192267).
* UDP-glucose <=> D-Glucose 1-phosphate. UTP + D-Glucose 1-phosphate <=> Diphosphate + UDP-glucose (R00289, EC 2.7.7.9). Catalysed by UTP--glucose-1-phosphate uridylyltransferase: 118183877, 118196358, 118205916.
* UDP-glucose <=> Amylose. UDP-glucose + Amylose <=> UDP + Amylose (R00292, EC 2.4.1.11). Catalysed by glycogen synthase: GlyS (118198754); glycogenin: Gyg (118187400), 118198983.
* D-Fructose <=> D-Fructose 6-phosphate. ATP + D-Fructose <=> ADP + D-Fructose 6-phosphate (R00760, EC 2.7.1.1). Catalysed by hexokinase: 118184876, LOC118187063, LOC118192230, 118194403, LOC118200195, LOC118202776.
* Sucrose <=> D-Fructose. Sucrose + H2O <=> D-Fructose + D-Glucose (R00801, EC 3.2.1.20). Catalysed by maltase-glucoamylase: 118190793; lysosomal alpha-glucosidase: 118185055, 118185056, 118186253, 118205799.
* (S)-3-Methyl-2-oxopentanoic acid + Enzyme N6-(lipoyl)lysine <=> [Dihydrolipoyllysine-residue (2-methylpropanoyl)transferase] S-(2-methylbutanoyl)dihydrolipoyllysine + CO2 (R04225, EC 1.2.4.4). Catalysed by 2-oxoisovalerate dehydrogenase E1 component subunit alpha: BckdhA (118192653); 2-oxoisovalerate dehydrogenase E1 component subunit beta: BckdhB (118193943).
* Episterol + 2 Ferrocytochrome b5 + Oxygen + 2 H+ <=> 5,7,24(28)-Ergostatrienol + 2 Ferricytochrome b5 + 2 H2O (R07505). Catalysed by Delta7-sterol 5-desaturase: 118187251, 118188707.
* Enzyme N6-(dihydrolipoyl)lysine + NAD+ <=> Enzyme N6-(lipoyl)lysine + NADH + H+ (R07618, EC 1.8.1.4). Catalysed by dihydrolipoyl dehydrogenase: 118197087.

Other genes on the map:
* 118188925: dihydrolipoyllysine-residue acetyltransferase component of pyruvate dehydrogenase complex-like [K13997]
* 118192470: inositol monophosphatase 3-like [K15759; EC 3.1.3.7]

Modules complete in this genome:
* C10-C20 isoprenoid biosynthesis, non-plant eukaryotes (M00367)
* C5 isoprenoid biosynthesis, mevalonate pathway (M00095)
* Heme biosynthesis, animals and fungi, glycine => heme (M00868)
